Reactions with no subsystem in Saccharomyces cerevisiae (strain ATCC 204508 / S288c) (part 1 of 6)
Subsystem of Path2Models BMID000000141353, a genome-scale metabolic model of Saccharomyces cerevisiae (strain ATCC 204508 / S288c). It holds 789 reactions and 813 genes.

1. R03157, EC 3.1.2.4, 6.2.1.-
   CoA + ATP + 3-hydroxypropanoate ⇌ 3-hydroxypropanoyl-CoA(4-) + ADP + phosphate  (intracellular)
   Genes: EHD3 [YDR036C]

2. Cystathionine L-homocysteine-lyase (deaminating), EC 4.4.1.8
   H2O + cystathionine ⇌ homocysteine zwitterion + NH4(+) + pyruvate  (intracellular)
   Genes: IRC7 [YFR055W] or STR3 [YGL184C]

3. MNXR2930_i, EC 2.1.1.10
   H(+) + 2 L-methionine zwitterion ⇌ S-methyl-L-methionine zwitterion + homocysteine zwitterion  (intracellular)
   Genes: MetaCyc_YPL273W_MONOMER or MetaCyc_YLL062C_MONOMER

4. MNXR24109_i, EC 3.5.4.-
   H2O + [tRNAArg2]-adenosine34 ⇌ NH4(+) + [tRNAArg2]-inosine34  (intracellular)
   Genes: MetaCyc_YLR316C_MONOMER

5. MNXR24226_i
   H(+) + NH4(+) ⇌ NH4(+)  (intracellular)

6. MNXR37090_i, EC 6.3.1.14
   ADP + phosphate + diphthamide in eEF-2 ⇌ diphthine in eEF-2 + NH4(+) + ATP  (intracellular)
   Genes: MetaCyc_MONOMER_17855

7. MNXR21425_i, EC 2.1.1.98
   H(+) + diphthine in eEF-2 + S-adenosyl-L-homocysteine ⇌ S-adenosyl-L-methionine + 2-[3-carboxy-3-(dimethylammonio)propyl]-L-histidine in eEF-2  (intracellular)
   Genes: MetaCyc_MONOMER_15582

8. MNXR21426_i, EC 2.1.1.98
   H(+) + S-adenosyl-L-homocysteine + 2-[3-carboxy-3-(dimethylammonio)propyl]-L-histidine in eEF-2 ⇌ S-adenosyl-L-methionine + 2-[3-carboxy-3-(methylammonio)propyl]-L-histidine in eEF-2  (intracellular)
   Genes: MetaCyc_MONOMER_15582

9. MNXR37393_i, EC 2.1.1.98
   H(+) + S-adenosyl-L-homocysteine + 2-[3-carboxy-3-(methylammonio)propyl]-L-histidine in eEF-2 ⇌ S-adenosyl-L-methionine + 2-(3-carboxy-3-aminopropyl)-L-histidine in eEF-2  (intracellular)
   Genes: MetaCyc_MONOMER_15582

10. MNXR49457_i
   H(+) + 5'-S-methyl-5'-thioadenosine + 2-(3-carboxy-3-aminopropyl)-L-histidine in eEF-2 ⇌ S-adenosyl-L-methionine + an L-histidine in eEF-2  (intracellular)
   Genes: MetaCyc_MONOMER_15580 or MetaCyc_MONOMER_15579 or MetaCyc_MONOMER_15578

11. MNXR13760_i, EC 2.1.1.64
   H(+) + S-adenosyl-L-homocysteine + ubiquinol-6 ⇌ S-adenosyl-L-methionine + 3-demethylubiquinol-6  (intracellular)
   Genes: MetaCyc_YOL096C_MONOMER

12. MNXR64100_i, EC 1.14.-.-
   H2O + 3-demethylubiquinol-6 + an oxidized electron acceptor ⇌ AH2 + dioxygen + 6-methoxy-3-methyl-2-all-trans-polyprenyl-1,4-benzoquinol  (intracellular)
   Genes: MetaCyc_MONOMER3O_164

13. succinate:acceptor oxidoreductase, EC 1.3.99.1
   AH2 + fumarate(2-) ⇌ succinate(2-) + an oxidized electron acceptor  (intracellular)
   Genes: SDH4 [YDR178W] or SDH9 [YJL045W] or SDH3 [YKL141W] or SDH1 [YKL148C] or SDH2 [YLL041C] or SHH4 [YLR164W] or SHH3 [YMR118C] or MetaCyc_YDR178W_MONOMER or MetaCyc_YKL141W_MONOMER or MetaCyc_YLL041C_MONOMER or MetaCyc_YKL148C_MONOMER

14. MNXR63514_i, EC 1.14.99.-
   2 H2O + a palmitoleoyl-[acp] + an oxidized electron acceptor ⇌ AH2 + dioxygen + a palmitoyl-[acp]  (intracellular)

15. MNXR63276_i, EC 1.2.1.-
   H2O + indole-3-glyoxal + an oxidized electron acceptor ⇌ H(+) + indole-3-glyoxylate + AH2  (intracellular)

16. MNXR63273_i, EC 1.13.99.-
   indole-3-glycolate + an oxidized electron acceptor ⇌ indole-3-glyoxylate + AH2  (intracellular)

17. donor:hydrogen-peroxide oxidoreductase, EC 1.11.1.16, 1.11.1.21, 1.11.1.7
   2 H2O + an oxidized electron acceptor ⇌ hydrogen peroxide + AH2  (intracellular)
   Genes: MetaCyc_YGR088W_MONOMER or MetaCyc_YDR256C_MONOMER

18. MNXR63676_i
   AH2 + benzoylsuccinyl-CoA ⇌ 2-carboxymethyl-3-hydroxyphenylpropionyl-CoA + an oxidized electron acceptor  (intracellular)

19. MNXR61977_i, EC 1.14.99.3
   2 H(+) + 3 AH2 + heme b + 3 dioxygen ⇌ Fe(2+) + 3 H2O + biliverdin(2-) + carbon monoxide + 3 an oxidized electron acceptor  (intracellular)
   Genes: MetaCyc_YLR205C_MONOMER

20. MNXR57577_i, EC 4.1.99.17
   3 H(+) + 5'-deoxyadenosine + formate + L-methionine zwitterion + 4-amino-2-methyl-5-phosphonatomethylpyrimidine(2-) + carbon monoxide ⇌ S-adenosyl-L-methionine + 5-amino-1-(5-phosphonato-D-ribosyl)imidazol-3-ium  (intracellular)

21. MNXR24605_i, EC 2.1.1.201
   H(+) + S-adenosyl-L-homocysteine + 6-methoxy-3-methyl-2-all-trans-polyprenyl-1,4-benzoquinol ⇌ S-adenosyl-L-methionine + 2-methoxy-6-all-trans-polyprenyl-1,4-benzoquinol  (intracellular)
   Genes: MetaCyc_YML110C_MONOMER

22. MNXR24600_i, EC 1.14.13.-
   H2O + NADP(+) + 2-methoxy-6-all-trans-polyprenyl-1,4-benzoquinol ⇌ H(+) + dioxygen + 2-hexaprenyl-6-methoxyphenol + NADPH  (intracellular)
   Genes: MetaCyc_YGR255C_MONOMER

23. MNXR20070_i, EC 1.3.3.6
   dioxygen + acyl-CoA ⇌ hydrogen peroxide + a trans-2-enoyl-CoA  (intracellular)
   Genes: MetaCyc_YGL205W_MONOMER

24. MNXR22955_i, EC 5.3.3.8
   a trans-2-enoyl-CoA ⇌ a trans-3-enoyl-CoA  (intracellular)
   Genes: MetaCyc_YLR284C_MONOMER

25. MNXR22954_i, EC 1.3.1.34
   H(+) + NADP(+) + a trans-3-enoyl-CoA ⇌ a 2-trans-4-cis-dienoyl-CoA + NADPH  (intracellular)
   Genes: MetaCyc_YNL202W_MONOMER

26. MNXR22202_i, EC 1.3.1.34
   NADPH + a trans-2,trans-4-dienoyl-CoA ⇌ NADP(+) + a trans-3-enoyl-CoA  (intracellular)
   Genes: MetaCyc_YNL202W_MONOMER

27. Propane-1,2-diol:NAD+ 1-oxidoreductase, EC 1.1.1.21
   H(+) + lactaldehyde + NADPH ⇌ propane-1,2-diol + NADP(+)  (intracellular)
   Genes: GRE3 [YHR104W]

28. squalene synthase, EC 2.5.1.21
   H(+) + 2 Farnesyl diphosphate + NADPH ⇌ 2 diphosphate(3-) + squalene + NADP(+)  (intracellular)
   Genes: ERG9 [YHR190W] or MetaCyc_YHR190W_MONOMER

29. MNXR20969_i, EC 1.1.1.100
   H(+) + a 3-oxo-cis-Δ9-hexadecenoyl-[acp] + NADPH ⇌ a 3R-hydroxy cis Δ9-hexadecenoyl-[acp] + NADP(+)  (intracellular)

30. MNXR23872_i, EC 1.3.1.39
   H(+) + NADPH + a trans-Δ2-decenoyl-[acp] ⇌ NADP(+) + a decanoyl-[acp]  (intracellular)
   Genes: MetaCyc_YKL182W_MONOMER

31. MNXR37883_i, EC 2.3.1.41
   CO(2) + a 3-oxo-dodecanoyl-[acp] + holo-[acyl-carrier protein] ⇌ a decanoyl-[acp] + a malonyl-[acp]  (intracellular)
   Genes: MetaCyc_YPL231W_MONOMER

32. MNXR63795_i, EC 2.3.1.41
   H(+) + a decanoyl-[acp] + malonyl-CoA ⇌ CoA + CO(2) + a 3-oxo-dodecanoyl-[acp]  (intracellular)
   Genes: MetaCyc_YER061C_MONOMER

33. MNXR23874_i, EC 1.1.1.100
   H(+) + NADPH + a 3-oxo-dodecanoyl-[acp] ⇌ a (R)-3-hydroxydodecanoyl-[acp] + NADP(+)  (intracellular)

34. MNXR23875_i, EC 4.2.1.59
   H2O + a trans dodec-2-enoyl-[acp] ⇌ a (R)-3-hydroxydodecanoyl-[acp]  (intracellular)
   Genes: MetaCyc_YKL182W_MONOMER

35. MNXR24130_i, EC 1.1.1.100
   H(+) + a 3-oxo-cis-Δ5-dodecenoyl-[acp] + NADPH ⇌ a 3R-hydroxy cis Δ5-dodecenoyl-[acp] + NADP(+)  (intracellular)
   Genes: MetaCyc_YKL055C_MONOMER

36. MNXR64011_i, EC 1.1.1.100
   H(+) + a cis,cis-delta13,31-3-oxo-C50:2-[acp] + NADPH ⇌ a cis,cis-delta13,31-3-hydroxy C50:2-[acp] + NADP(+)  (intracellular)
   Genes: MetaCyc_YKL055C_MONOMER

37. MNXR64040_i, EC 1.1.1.100
   H(+) + a cis,cis-delta7,19-3-oxo-C38:2-[acp] + NADPH ⇌ a cis,cis-delta7,19-3-hydroxyC38:2-[acp] + NADP(+)  (intracellular)
   Genes: MetaCyc_YKL055C_MONOMER

38. MNXR64074_i, EC 1.1.1.100
   H(+) + a cis,cis-delta21,39-3-oxo-C58:2-[acp] + NADPH ⇌ a cis,cis-delta21,39-3-hydroxyC58:2-[acp] + NADP(+)  (intracellular)
   Genes: MetaCyc_YKL055C_MONOMER

39. MNXR63288_i, EC 1.2.1.5
   2 H(+) + NADPH + (S)-malate ⇌ D,L-malic semialdehyde + H2O + NADP(+)  (intracellular)

40. MNXR63285_i
   H(+) + dioxygen + NADPH + carnitine ⇌ D,L-malic semialdehyde + H2O + trimethylamine + NADP(+)  (intracellular)

41. NADPH:quinone oxidoreductase, EC 1.6.5.10, 1.6.5.2
   H(+) + a quinone + NADPH ⇌ a quinol + NADP(+)  (intracellular)

42. MNXR5779_i
   2 H2O + NADP(+) + 14-oxolanosterol ⇌ H(+) + dioxygen + NADPH + 14-hydroxylanosterol  (intracellular)

43. MNXR64137_i
   H2O + NADP(+) + 14-hydroxylanosterol ⇌ H(+) + dioxygen + NADPH + lanosterol  (intracellular)

44. MNXR62006_i, EC 5.4.99.7
   (S)-2,3-epoxysqualene ⇌ lanosterol  (intracellular)
   Genes: MetaCyc_YHR072W_MONOMER

45. MNXR64095_i, EC 1.14.13.70
   2 H(+) + 3 dioxygen + 3 NADPH + lanosterol ⇌ 4,4-dimethyl-5alpha-cholesta-8,14,24-trien-3beta-ol + 4 H2O + formate + 3 NADP(+)  (intracellular)
   Genes: MetaCyc_YHR007C_MONOMER

46. MNXR24664_i
   dioxygen + NADPH + 14-oxolanosterol ⇌ 4,4-dimethyl-5alpha-cholesta-8,14,24-trien-3beta-ol + H2O + formate + NADP(+)  (intracellular)

47. MNXR22734_i, EC 6.3.4.3
   ADP + an N10-formyl-tetrahydrofolate + phosphate ⇌ a tetrahydrofolate-glutamate + ATP + formate  (intracellular)
   Genes: MetaCyc_YBR084W_MONOMER or MetaCyc_YGR204W_MONOMER

48. MNXR37029_i, EC 3.5.1.9
   H2O + N-formylkynurenine ⇌ 3 H(+) + L-kynurenine zwitterion + formate  (intracellular)
   Genes: MetaCyc_MONOMER3O_17

49. MNXR61996_i, EC 2.3.1.-
   formate + propanoyl-CoA ⇌ CoA + 2-oxobutanoate  (intracellular)

50. MNXR5580_i, EC 4.4.1.1
   NH4(+) + 2-oxobutanoate ⇌ L-homoserine zwitterion  (intracellular)
   Genes: MetaCyc_YAL012W_MONOMER

51. GTP 7,8-8,9-dihydrolase, EC 3.5.4.16
   H2O + GTP ⇌ H(+) + formate + 7,8-dihydroneopterin 3'-triphosphate(4-)  (intracellular)
   Genes: MetaCyc_YGR267C_MONOMER

52. MNXR52040_i, EC 1.1.5.6
   2 H(+) + formate + a menaquinone ⇌ H(+) + CO(2) + a menaquinol  (intracellular)

53. pyruvate:NAD+ 2-oxidoreductase (CoA-acetylating), EC 1.2.1.-, 1.2.1.51, 1.2.4.1, 1.8.1.4, 2.3.1.12
   CoA + pyruvate + NAD(+) ⇌ NADH(2-) + CO(2) + acetyl-CoA(4-)  (intracellular)
   Genes: PDB1 [YBR221C] or PDA1 [YER178W] or LPD1 [YFL018C] or LAT1 [YNL071W] or IRC15 [YPL017C]

54. Acetyl-CoA:carbon-dioxide ligase (ADP-forming), EC 6.4.1.2
   acetyl-CoA(4-) + Carboxybiotin-carboxyl-carrier protein ⇌ malonyl-CoA(5-) + Holo-[carboxylase]  (intracellular)
   Genes: ACC1 [YNR016C]

55. biotin-carboxyl-carrier-protein:carbon-dioxide ligase (ADP-forming), EC 6.3.4.14
   ATP + bicarbonate + Holo-[carboxylase] ⇌ Carboxybiotin-carboxyl-carrier protein + ADP + phosphate  (intracellular)
   Genes: ACC1 [YNR016C]

56. MNXR61978_i, EC 2.3.1.48
   acetyl-CoA(4-) + MNXM94345_i ⇌ an acetylated histone + CoA  (intracellular)
   Genes: MetaCyc_G3O_33920_MONOMER or MetaCyc_G3O_33992_MONOMER or MetaCyc_G3O_34315_MONOMER or MetaCyc_G3O_33738_MONOMER or MetaCyc_G3O_30925_MONOMER or MetaCyc_G3O_30939_MONOMER or MetaCyc_G3O_30174_MONOMER or MetaCyc_G3O_28951_MONOMER

57. MNXR19964_i, EC 3.5.1.98
   N(6)-acetyl-L-lysine zwitterion + a deacetylated histone ⇌ an acetylated histone  (intracellular)
   Genes: MetaCyc_G3O_34304_MONOMER or MetaCyc_G3O_33059_MONOMER or MetaCyc_G3O_29857_MONOMER

58. MNXR61852_i, EC 6.4.1.2
   H(+) + ADP + phosphate + malonyl-CoA ⇌ acetyl-CoA(4-) + ATP + bicarbonate  (intracellular)
   Genes: MetaCyc_MONOMER3O_7 or MetaCyc_YMR207C_MONOMER

59. MNXR20175_i, EC 6.3.4.14
   H(+) + a carboxylated-biotinylated [BCCP dimer] + ADP + phosphate ⇌ ATP + bicarbonate + a biotinylated [BCCP dimer]  (intracellular)
   Genes: MetaCyc_MONOMER3O_7

60. R07641, EC 6.3.4.16, 6.3.5.5
   2 H(+) + carbamoyl phosphate(2-) + 2 ADP + phosphate ⇌ NH4(+) + 2 ATP + bicarbonate  (intracellular)
   Genes: MetaCyc_YJR109C_MONOMER or MetaCyc_YOR303W_MONOMER

61. RCH2NH2:oxygen oxidoreductase(deaminating)(flavin-containing), EC 1.4.3.10, 1.4.3.12, 1.4.3.21, 1.4.3.22, 1.4.3.4, 1.4.3.5, 1.4.3.8
   H2O + dioxygen + an alkylamine ⇌ H(+) + NH4(+) + hydrogen peroxide + aldehyde  (intracellular)
   Genes: MetaCyc_YMR020W_MONOMER

62. 2-oxo-acid carboxy-lyase (aldehyde-forming), EC 4.1.1.1
   H(+) + a 2-oxocarboxylate ⇌ CO(2) + aldehyde  (intracellular)
   Genes: MetaCyc_MONOMER3O_117 or MetaCyc_YLR134W_MONOMER or MetaCyc_YGR087C_MONOMER

63. primary_alcohol:NADP+ oxidoreductase, EC 1.1.1.2, 1.1.1.71
   H(+) + aldehyde + NADPH ⇌ NADP(+) + a primary alcohol  (intracellular)
   Genes: MetaCyc_YMR318C_MONOMER

64. phosphate-monoester phosphohydrolase, EC 3.1.3.1, 3.1.3.2
   a primary alcohol + phosphate ⇌ phosphate monoester (0) + H2O  (intracellular)
   Genes: MetaCyc_YDR481C_MONOMER or MetaCyc_G3O_29451_MONOMER or MetaCyc_YHR215W_MONOMER or MetaCyc_YBR092C_MONOMER or MetaCyc_YBR093C_MONOMER or MetaCyc_YAR071W_MONOMER

65. Glycerophosphodiester glycerophosphohydrolase, EC 3.1.4.46
   H2O + glycerol 1-phosphodiester ⇌ H(+) + sn-glycerol 3-phosphate(2-) + a primary alcohol  (intracellular)
   Genes: MetaCyc_G3O_34012_MONOMER or MetaCyc_G3O_34097_MONOMER

66. Acetyl-CoA:alcohol O-acetyltransferase, EC 2.3.1.48, 2.3.1.84
   CoA + acetyl ester ⇌ acetyl-CoA(4-) + a primary alcohol  (intracellular)
   Genes: MetaCyc_YOR377W_MONOMER or MetaCyc_YGR177C_MONOMER

67. MNXR62107_i, EC 1.8.1.-
   H2O + NAD(+) + a primary alcohol ⇌ H(+) + NADH(2-) + alkyl hydroperoxide  (intracellular)
   Genes: MetaCyc_YLR109W_MONOMER

68. MNXR61450_i, EC 1.11.1.15
   [protein]-disulfide + H2O + a primary alcohol ⇌ alkyl hydroperoxide + 2 peptidyl-cysteine  (intracellular)
   Genes: MetaCyc_YLR109W_MONOMER or MetaCyc_G3O_28961_MONOMER or MetaCyc_YIL010W_MONOMER or MetaCyc_YML028W_MONOMER or MetaCyc_YDR453C_MONOMER

69. MNXR63926_i, EC 1.11.1.15
   thioredoxin + alkyl hydroperoxide ⇌ thioredoxin disulfide + H2O + a primary alcohol  (intracellular)
   Genes: MetaCyc_YLR109W_MONOMER or MetaCyc_G3O_28961_MONOMER or MetaCyc_YIL010W_MONOMER or MetaCyc_YML028W_MONOMER or MetaCyc_YDR453C_MONOMER

70. O3-acetyl-L-serine:thiosulfate 2-amino-2-carboxyethyltransferase (reducing, L-cysteine-forming), EC 2.5.1.47, 2.5.1.49, 4.2.99.8
   H(+) + thioredoxin + trioxidosulfanidosulfate(1-) + O-acetyl-L-serine zwitterion ⇌ thioredoxin disulfide + acetate + L-cysteine zwitterion + HSO(3)(-)  (intracellular)
   Genes: MCY1 [YGR012W] or MET17 [YLR303W]

71. citrate oxaloacetate-lyase (forming acetate from the pro-S carboxymethyl group of citrate), EC 4.1.3.6
   citrate ⇌ acetate + oxaloacetate  (intracellular)
   Genes: CIT2 [YCR005C] or CIT1 [YNR001C] or CIT3 [YPR001W]

72. O3-Acetyl-L-serine acetate-lyase (adding hydrogen sulfide), EC 2.5.1.47
   2 H(+) + acetate + L-selenocysteine zwitterion ⇌ H(+) + O-acetyl-L-serine zwitterion + hydrogen selenide  (intracellular)
   Genes: MetaCyc_YGR012W_MONOMER

73. O-acetyl-L-homoserine:methanethiol 3-amino-3-carboxypropyltransferase, EC 2.5.1.49, 4.2.99.10
   H(+) + acetate + L-methionine zwitterion ⇌ methanethiol + O-acetyl-L-homoserine zwitterion  (intracellular)
   Genes: MetaCyc_YLR303W_MONOMER

74. MNXR62620_i
   2 CO(2) + methanethiol + ethene ⇌ 4-methylthio-2-oxobutanoate + hydroxyl  (intracellular)

75. MNXR62372_i
   H(+) + 8-oxo-dGTP ⇌ dGTP(3-) + hydroxyl  (intracellular)

76. MNXR62621_i
   H(+) + Fe(2+) + hydrogen peroxide ⇌ Fe(3+) + H2O + hydroxyl  (intracellular)

77. MNXR62371_i
   H(+) + 8-oxo-GTP ⇌ GTP + hydroxyl  (intracellular)

78. MNXR22215_i
   2 Fe(2+) + 2 dioxygen ⇌ 2 Fe(3+) + 2 superoxide  (intracellular)

79. Fe2+:NAD+ oxidoreductase, EC 1.16.1.2, 1.16.1.7
   H(+) + 2 Fe(2+) + NAD(+) ⇌ NADH(2-) + 2 Fe(3+)  (intracellular)
   Genes: MetaCyc_G3O_33540_MONOMER or MetaCyc_G3O_33846_MONOMER or MetaCyc_G3O_33364_MONOMER or MetaCyc_YKL220C_MONOMER or MetaCyc_YLR214W_MONOMER or MetaCyc_YOR381W_MONOMER

80. Lactaldehyde:NAD+ 1-oxidoreductase, EC 1.1.1.21
   H(+) + NADH(2-) + methylglyoxal ⇌ lactaldehyde + NAD(+)  (intracellular)
   Genes: GRE3 [YHR104W]

81. lactaldehyde:NADP+ oxidoreductase, EC 1.1.1.283
   H(+) + methylglyoxal + NADPH ⇌ lactaldehyde + NADP(+)  (intracellular)
   Genes: MetaCyc_YOL151W_MONOMER

82. MNXR62914_i, EC 1.3.1.93
   H(+) + NADPH + trans-docos-2-enoyl-CoA ⇌ behenoyl-CoA + NADP(+)  (intracellular)

83. MNXR62905_i, EC 2.3.1.199
   H(+) + behenoyl-CoA + malonyl-CoA ⇌ CoA + CO(2) + 3-oxo-lignoceroyl-CoA  (intracellular)

84. MNXR62908_i, EC 1.1.1.330
   H(+) + 3-oxo-lignoceroyl-CoA + NADPH ⇌ 3-hydroxytetracosanoyl-CoA(4-) + NADP(+)  (intracellular)

85. MNXR62912_i, EC 4.2.1.134
   H2O + trans-lignocer-2-enoyl-CoA ⇌ 3-hydroxytetracosanoyl-CoA(4-)  (intracellular)

86. MNXR22990_i, EC 1.3.1.34
   H(+) + NADPH + a trans-2,trans-4-dienoyl-CoA ⇌ a trans-2-enoyl-CoA + NADP(+)  (intracellular)
   Genes: MetaCyc_YNL202W_MONOMER

87. MNXR20332_i, EC 5.3.3.8
   a cis-3-enoyl-CoA ⇌ a trans-2-enoyl-CoA  (intracellular)
   Genes: MetaCyc_YLR284C_MONOMER

88. MNXR62267_i, EC 1.3.3.6
   dioxygen + a 2,3,4-saturated fatty acyl CoA ⇌ hydrogen peroxide + a trans-2-enoyl-CoA  (intracellular)

89. MNXR64209_i, EC 1.3.1.38
   H(+) + a trans-2-enoyl-CoA + NADPH ⇌ NADP(+) + a 2,3,4-saturated fatty acyl CoA  (intracellular)
   Genes: MetaCyc_G3O_29445_MONOMER or MetaCyc_G3O_29006_MONOMER

90. MNXR64197_i, EC 3.1.2.2
   H2O + a 2,3,4-saturated fatty acyl CoA ⇌ H(+) + CoA + a 2,3,4-saturated fatty acid  (intracellular)

91. MNXR61858_i, EC 6.2.1.3
   diphosphate(3-) + AMP + a 2,3,4-saturated fatty acyl CoA ⇌ CoA + ATP + a 2,3,4-saturated fatty acid  (intracellular)
   Genes: MetaCyc_YOR317W_MONOMER or MetaCyc_YMR246W_MONOMER or MetaCyc_YIL009W_MONOMER or MetaCyc_YER015W_MONOMER or MetaCyc_YBR041W_MONOMER

92. MNXR64144_i, EC 1.2.1.-
   H2O + fatty aldehyde + NAD(+) ⇌ 2 H(+) + NADH(2-) + a 2,3,4-saturated fatty acid  (intracellular)

93. 2-Propyn-1-al:NAD+ oxidoreductase, EC 1.2.1.3
   H2O + prop-2-ynal + NAD(+) ⇌ 2 H(+) + NADH(2-) + propynoate  (intracellular)
   Genes: ALD5 [YER073W] or ALD4 [YOR374W] or ALD6 [YPL061W]

94. 2-Oxoglutarate dehydrogenase complex, EC 1.2.1.52, 1.2.4.2, 1.8.1.4, 2.3.1.61
   CoA + 2-oxoglutarate + NAD(+) ⇌ NADH(2-) + CO(2) + succinyl-CoA(5-)  (intracellular)
   Genes: KGD2 [YDR148C] or LPD1 [YFL018C] or KGD1 [YIL125W] or IRC15 [YPL017C]

95. 2-oxoglutarate:[dihydrolipoyllysine-residue succinyltransferase]-lipoyllysine 2-oxidoreductase (decarboxylating, acceptor-succinylating), EC 1.2.4.2
   2 H(+) + 2-oxoglutarate + Enzyme N6-(lipoyl)lysine ⇌ CO(2) + [Dihydrolipoyllysine-residue succinyltransferase] S-succinyldihydrolipoyllysine  (intracellular)
   Genes: KGD2 [YDR148C] or LPD1 [YFL018C] or KGD1 [YIL125W] or IRC15 [YPL017C]

96. (1R,2S)-1-hydroxybutane-1,2,4-tricarboxylate:NAD+ oxidoreductase (decarboxylating), EC 1.1.1.87
   H(+) + oxalo-glutarate ⇌ CO(2) + 2-oxoadipate(2-)  (intracellular)
   Genes: LYS12 [YIL094C]

97. RXN-13158.c, EC 1.1.1.85
   NAD(+) + (2R,3S)-3-isopropylmalate(2-) ⇌ NADH(2-) + CO(2) + 4-methyl-2-oxopentanoate  (intracellular)
   Genes: LEU2 [YCL018W] or MetaCyc_YCL018W_MONOMER

98. MNXR22907_i, EC 4.1.1.1
   H(+) + 4-methyl-2-oxopentanoate ⇌ CO(2) + 3-methylbutanal  (intracellular)
   Genes: MetaCyc_MONOMER3O_398 or MetaCyc_MONOMER3O_409

99. 3-Methylbutanol:NAD(P) oxidoreductase, EC 1.1.1.1, 1.1.1.265
   H(+) + NADH(2-) + 3-methylbutanal ⇌ isoamylol + NAD(+)  (intracellular)
   Genes: MetaCyc_YOL086C_MONOMER or MetaCyc_YMR303C_MONOMER or MetaCyc_YMR083W_MONOMER or MetaCyc_YGL256W_MONOMER or MetaCyc_YBR145W_MONOMER

100. (1R,2S)-1-hydroxybutane-1,2,4-tricarboxylate:NAD+ oxidoreductase (decarboxylating), EC 1.1.1.155, 1.1.1.87
   H(+) + NADH(2-) + oxalo-glutarate ⇌ NAD(+) + (1R,2S)-homoisocitrate  (intracellular)
   Genes: LYS12 [YIL094C]

101. Acetoin:NAD+ oxidoreductase, EC 1.1.1.-
   H(+) + NADH(2-) + butane-2,3-dione ⇌ acetoin + NAD(+)  (intracellular)
   Genes: MetaCyc_YAL060W_MONOMER

102. MNXR24125_i
   H(+) + pyruvate + acetaldehyde ⇌ acetoin + CO(2)  (intracellular)
   Genes: MetaCyc_YGR087C_MONOMER or MetaCyc_YLR134W_MONOMER or MetaCyc_MONOMER3O_117

103. MNXR24604_i
   2 acetaldehyde ⇌ acetoin  (intracellular)
   Genes: MetaCyc_YGR087C_MONOMER or MetaCyc_YLR134W_MONOMER or MetaCyc_MONOMER3O_117

104. MNXR19607_i, EC 1.2.4.2
   2 H(+) + a [2-oxoglutarate dehydrogenase E2 protein] N6-lipoyl-L-lysine + 2-oxoglutarate ⇌ a [2-oxoglutarate dehydrogenase E2 protein] N6-S-succinyldihydrolipoyl-L-lysine + CO(2)  (intracellular)
   Genes: MetaCyc_YLR134W_MONOMER or MetaCyc_MONOMER3O_117 or MetaCyc_YGR087C_MONOMER or MetaCyc_YIL125W_MONOMER

105. MNXR63852_i, EC 2.3.1.61
   H(+) + a [2-oxoglutarate dehydrogenase E2 protein] N6-dihydrolipoyl-L-lysine + succinyl-CoA ⇌ CoA + a [2-oxoglutarate dehydrogenase E2 protein] N6-S-succinyldihydrolipoyl-L-lysine  (intracellular)
   Genes: MetaCyc_YDR148C_MONOMER

106. MNXR61508_i, EC 2.3.1.41
   CO(2) + a 3-oxoacyl-[acp] + holo-[acyl-carrier protein] ⇌ a malonyl-[acp] + acyl-[acyl-carrier protein]  (intracellular)
   Genes: MetaCyc_YKL055C_MONOMER or MetaCyc_YER061C_MONOMER

107. MNXR47463_i, EC 2.3.1.41
   CO(2) + an acetoacetyl-[acp] + holo-[acyl-carrier protein] ⇌ acetyl-[acyl-carrier protein] + a malonyl-[acp]  (intracellular)
   Genes: MetaCyc_YPL231W_MONOMER or MetaCyc_YER061C_MONOMER

108. MNXR64018_i, EC 2.3.1.41
   a cis-delta19-C38:1-[acp] + a malonyl-[acp] ⇌ a cis-delta21-3-oxo-C40:1-[acp] + CO(2) + holo-[acyl-carrier protein]  (intracellular)
   Genes: MetaCyc_YER061C_MONOMER

109. MNXR64043_i, EC 1.1.1.100
   H(+) + a cis-delta21-3-oxo-C40:1-[acp] + NADPH ⇌ a cis-delta21-3-hydroxyC40:1-[acp] + NADP(+)  (intracellular)

110. MNXR3146_i, EC 1.1.1.86
   H(+) + (S)-2-hydroxy-2-ethyl-3-oxobutanoate + NADPH ⇌ (2R,3R)-2,3-dihydroxy-3-methylpentanoate + NADP(+)  (intracellular)
   Genes: MetaCyc_YLR355C_MONOMER

111. 1-Palmitoylglycerol-3-phosphate:NADP+ oxidoreductase, EC 1.1.1.101
   H(+) + 1-palmitoylglycerone 3-phosphate(2-) + NADPH ⇌ 1-palmitoyl-sn-glycerol 3-phosphate + NADP(+)  (intracellular)
   Genes: MetaCyc_YIL124W_MONOMER

112. MNXR38007_i, EC 2.3.1.51
   1-palmitoyl-sn-glycerol 3-phosphate + a palmitoyl-[acp] ⇌ dipalmitoyl phosphatidate + holo-[acyl-carrier protein]  (intracellular)

113. MNXR36937_i, EC 3.1.2.15, 3.4.19.12
   a ubiquitin C-terminal thioester + H2O ⇌ a ubiquitin + holo-[acyl-carrier protein]  (intracellular)
   Genes: MetaCyc_G3O_31727_MONOMER or MetaCyc_G3O_33980_MONOMER or MetaCyc_G3O_33651_MONOMER or MetaCyc_G3O_33197_MONOMER or MetaCyc_G3O_32060_MONOMER or MetaCyc_G3O_31628_MONOMER or MetaCyc_G3O_31404_MONOMER or MetaCyc_G3O_30463_MONOMER or MetaCyc_G3O_30264_MONOMER or MetaCyc_G3O_30305_MONOMER or MetaCyc_G3O_30312_MONOMER or MetaCyc_G3O_29521_MONOMER or MetaCyc_G3O_29676_MONOMER or MetaCyc_G3O_28963_MONOMER or MetaCyc_G3O_29029_MONOMER

114. MNXR24856_i, EC 6.3.2.19
   ATP + a [protein]-L-lysine + a ubiquitin ⇌ diphosphate(3-) + AMP + a protein-N-ubiquityl-lysine  (intracellular)
   Genes: MetaCyc_G3O_33814_MONOMER or MetaCyc_G3O_30566_MONOMER or MetaCyc_G3O_30839_MONOMER or MetaCyc_G3O_30138_MONOMER or MetaCyc_G3O_30265_MONOMER or MetaCyc_G3O_29663_MONOMER or MetaCyc_G3O_29667_MONOMER or MetaCyc_G3O_29697_MONOMER or MetaCyc_G3O_29766_MONOMER or MetaCyc_G3O_29050_MONOMER

115. phytenoyl-CoA synthetase
   phytenate: C20H37O2 + ATP + CoA ⇌ phytenoyl-CoA: C41H68N7O17P3S + AMP + diphosphate(3-)  (intracellular)
   Genes: MetaCyc_YER015W_MONOMER or MetaCyc_YIL009W_MONOMER or MetaCyc_YMR246W_MONOMER or MetaCyc_YOR317W_MONOMER

116. MNXR62726_i, EC 6.2.1.3
   diphosphate(3-) + AMP + eicosapentaenoyl-CoA ⇌ CoA + all-cis-5,8,11,14,17-icosapentaenoate + ATP  (intracellular)
   Genes: MetaCyc_YIL009W_MONOMER or MetaCyc_YOR317W_MONOMER or MetaCyc_YMR246W_MONOMER or MetaCyc_YER015W_MONOMER

117. MNXR61604_i, EC 2.5.1.59, 2.5.1.60
   2 Geranylgeranyl diphosphate + peptidyl-cysteine ⇌ 2 diphosphate(3-) + 2 a S-geranylgeranyl protein  (intracellular)
   Genes: MetaCyc_MONOMER3O_38 or MetaCyc_YGL155W_MONOMER or MetaCyc_MONOMER3O_1 or MetaCyc_MONOMER3O_3

118. MNXR62071_i, EC 2.7.7.19
   ATP + messenger RNA ⇌ diphosphate(3-) + messenger RNA  (intracellular)
   Genes: MetaCyc_G3O_33512_MONOMER or MetaCyc_G3O_31980_MONOMER

119. RXN66-484
   pristanate + CoA + ATP ⇌ pristanoyl-CoA + diphosphate(3-) + AMP  (intracellular)

120. MNXR22341_i, EC 6.2.1.3
   diphosphate(3-) + AMP + 3-[(3aS,4S,7aS)-7a-methyl-1,5-dioxo-octahydro-1H-inden-4-yl]propanoyl-CoA ⇌ CoA + ATP + 9,17-dioxo-1,2,3,4,10,19-hexanorandrostan-5-oate  (intracellular)
   Genes: MetaCyc_YIL009W_MONOMER or MetaCyc_YOR317W_MONOMER or MetaCyc_YMR246W_MONOMER or MetaCyc_YER015W_MONOMER

121. MNXR22191_i, EC 2.7.7.79
   App-tRNAHis + diphosphate(3-) ⇌ p-tRNAHis + ATP  (intracellular)
   Genes: MetaCyc_G3O_30749_MONOMER

122. MNXR22190_i, EC 2.7.7.49, 2.7.7.79
   diphosphate(3-) + pppGp-tRNAHis + AMP ⇌ p-tRNAHis + ATP + GTP  (intracellular)
   Genes: MetaCyc_G3O_30749_MONOMER

123. diphosphate phosphohydrolase, EC 3.6.1.1
   H(+) + 2 phosphate ⇌ diphosphate(3-) + H2O  (intracellular)
   Genes: MetaCyc_YMR267W_MONOMER or MetaCyc_YBR011C_MONOMER

124. MNXR14612_i, EC 2.7.7.48, 2.7.7.6
   diphosphate(3-) + RNA ⇌ RNA + ribonucleoside triphosphate  (intracellular)
   Genes: MetaCyc_G3O_34172_MONOMER or MetaCyc_G3O_34250_MONOMER or MetaCyc_G3O_34310_MONOMER or MetaCyc_G3O_34313_MONOMER or MetaCyc_G3O_33422_MONOMER or MetaCyc_G3O_33645_MONOMER or MetaCyc_G3O_33668_MONOMER or MetaCyc_G3O_33711_MONOMER or MetaCyc_G3O_33712_MONOMER or MetaCyc_G3O_33723_MONOMER or MetaCyc_G3O_33815_MONOMER or MetaCyc_G3O_33816_MONOMER or MetaCyc_G3O_33137_MONOMER or MetaCyc_G3O_33168_MONOMER or MetaCyc_G3O_33245_MONOMER or MetaCyc_G3O_33322_MONOMER or MetaCyc_G3O_31919_MONOMER or MetaCyc_G3O_32001_MONOMER or MetaCyc_G3O_31487_MONOMER or MetaCyc_G3O_31585_MONOMER or MetaCyc_G3O_31592_MONOMER or MetaCyc_G3O_31696_MONOMER or MetaCyc_G3O_31296_MONOMER or MetaCyc_G3O_31179_MONOMER or MetaCyc_G3O_30573_MONOMER or MetaCyc_G3O_30426_MONOMER or MetaCyc_G3O_29539_MONOMER or MetaCyc_G3O_29547_MONOMER or MetaCyc_G3O_29658_MONOMER or MetaCyc_G3O_29748_MONOMER or MetaCyc_G3O_29948_MONOMER or MetaCyc_G3O_29104_MONOMER

125. MNXR61660_i, EC 3.1.27.1, 3.1.27.5
   RNA + H2O ⇌ a 3' phosphooligonucleotide + nucleoside 3'-phosphate  (intracellular)
   Genes: MetaCyc_G3O_34022_MONOMER

126. ATP:nucleoside-diphosphate phosphotransferase, EC 2.7.4.6
   H(+) + ATP + ribonucleoside diphosphate ⇌ ribonucleoside triphosphate + ADP  (intracellular)
   Genes: MetaCyc_YKL067W_MONOMER

127. MNXR55347_i, EC 6.2.1.3
   diphosphate(3-) + AMP + α-linolenoyl-CoA ⇌ CoA + ATP + alpha-linolenate  (intracellular)
   Genes: MetaCyc_YIL009W_MONOMER or MetaCyc_YOR317W_MONOMER or MetaCyc_YMR246W_MONOMER or MetaCyc_YER015W_MONOMER

128. MNXR61603_i, EC 2.5.1.58
   Farnesyl diphosphate + peptidyl-cysteine ⇌ diphosphate(3-) + a farnesylated protein  (intracellular)
   Genes: MetaCyc_MONOMER3O_269

129. MNXR63846_i
   H2O + hexadecaprenyl diphosphate ⇌ H(+) + diphosphate(3-) + di-trans, poly-cis-polyprenol (C80)  (intracellular)

130. MNXR37921_i, EC 1.3.1.94
   H(+) + di-trans, poly-cis-polyprenol (C80) + NADPH ⇌ NADP(+) + a dolichol  (intracellular)

131. MNXR61939_i, EC 2.7.1.108
   H(+) + H(+) + a dolichyl phosphate + CDP ⇌ CTP(3-) + a dolichol  (intracellular)
   Genes: MetaCyc_YMR013C_MONOMER

132. MNXR24844_i, EC 2.7.7.72
   ATP + a tRNA precursor + 2 CTP(3-) ⇌ 3 diphosphate(3-) + a tRNA containing a 3' CCA end  (intracellular)
   Genes: MetaCyc_G3O_30329_MONOMER

133. MNXR21892_i, EC 6.5.1.-
   diphosphate(3-) + AMP + a 2'-phospho-[ligated tRNA] ⇌ a 5' half-tRNA molecule with a 2',3' cyclic phosphate on its 3' end + ATP + a 3' half-tRNA molecule with a hydroxyl on its 5' end  (intracellular)

134. MNXR19678_i, EC 3.1.27.9
   a polycistronic tRNA precursor ⇌ a 5' half-tRNA molecule with a 2',3' cyclic phosphate on its 3' end + a tRNA intron + a 3' half-tRNA molecule with a hydroxyl on its 5' end  (intracellular)
   Genes: MetaCyc_G3O_33989_MONOMER or MetaCyc_G3O_32489_MONOMER

135. MNXR20561_i, EC 2.7.7.50
   H(+) + a (5')ppPur-mRNA + GTP ⇌ diphosphate(3-) + a G(5')ppPur-mRNA  (intracellular)
   Genes: MetaCyc_G3O_30626_MONOMER

136. MNXR64149_i, EC 6.2.1.-
   diphosphate(3-) + AMP + a straight chain 2,3,4-saturated fatty acyl CoA ⇌ CoA + ATP + a straight chain 2,3,4-saturated fatty acid  (intracellular)

137. MNXR2010_i, EC 6.2.1.3
   diphosphate(3-) + AMP + oleoyl-CoA(4-) ⇌ CoA + ATP + oleate  (intracellular)
   Genes: MetaCyc_YIL009W_MONOMER or MetaCyc_YOR317W_MONOMER or MetaCyc_YMR246W_MONOMER or MetaCyc_YER015W_MONOMER

138. MNXR22988_i, EC 6.2.1.3
   diphosphate(3-) + AMP + acyl-CoA ⇌ CoA + ATP + oleate  (intracellular)
   Genes: MetaCyc_YIL009W_MONOMER or MetaCyc_YOR317W_MONOMER or MetaCyc_YMR246W_MONOMER or MetaCyc_YER015W_MONOMER

139. MNXR62631_i, EC 3.1.1.3
   H2O + a dietary all-trans-retinyl ester ⇌ oleate + all-trans-retinol  (intracellular)
   Genes: MetaCyc_G3O_33618_MONOMER or MetaCyc_G3O_32052_MONOMER or MetaCyc_YDR058C_MONOMER

140. MNXR61943_i, EC 2.3.1.85
   H(+) + acetyl-CoA(4-) + NADPH + malonyl-CoA ⇌ CoA + CO(2) + oleate + NADP(+)  (intracellular)
   Genes: MetaCyc_YKL182W_MONOMER or MetaCyc_YPL231W_MONOMER

141. MNXR61625_i
   CoA + 2-oxoglutarate + NAD(+) ⇌ NADH(2-) + CO(2) + succinyl-CoA  (intracellular)
   Genes: MetaCyc_YFL018C_MONOMER or MetaCyc_YIL125W_MONOMER or MetaCyc_YDR148C_MONOMER

142. MNXR63656_i, EC 2.8.3.7
   itaconate(2-) + succinyl-CoA ⇌ itaconyl-CoA(5-) + succinate(2-)  (intracellular)

143. Itaconate:CoA ligase (GDP-forming), EC 6.2.1.4
   H(+) + CoA + itaconate(2-) + GTP ⇌ itaconyl-CoA(5-) + GDP(2-) + phosphate  (intracellular)
   Genes: MetaCyc_YGR244C_MONOMER

144. MNXR63279_i, EC 2.4.1.131
   2 H(+) + a (mannosyl)3-(N-acetylglucosaminyl)2-diphosphodolichol + 2 GDP-alpha-D-mannose ⇌ 2 H(+) + a (mannosyl)5-(N-acetylglucosaminyl)2-diphosphodolichol + 2 GDP(2-)  (intracellular)
   Genes: MetaCyc_G3O_33632_MONOMER or MetaCyc_G3O_33066_MONOMER or MetaCyc_G3O_32029_MONOMER or MetaCyc_G3O_30008_MONOMER or MetaCyc_G3O_29140_MONOMER or MetaCyc_G3O_29145_MONOMER or MetaCyc_YPL053C_MONOMER or MetaCyc_YJL139C_MONOMER or MetaCyc_YIL085C_MONOMER or MetaCyc_MONOMER3O_36

145. MNXR22698_i, EC 2.4.1.258
   H(+) + a (mannosyl)6-(N-acetylglucosaminyl)2-diphosphodolichol + a dolichyl phosphate ⇌ a (mannosyl)5-(N-acetylglucosaminyl)2-diphosphodolichol + a dolichyl β-D-mannosyl phosphate  (intracellular)
   Genes: MetaCyc_MONOMER3O_256 or MetaCyc_YNL219C_MONOMER or MetaCyc_YBL082C_MONOMER

146. MNXR22700_i, EC 2.4.1.260
   H(+) + a (mannosyl)8-(N-acetylglucosaminyl)2-diphosphodolichol + a dolichyl phosphate ⇌ a (mannosyl)7-(N-acetylglucosaminyl)2-diphosphodolichol + a dolichyl β-D-mannosyl phosphate  (intracellular)
   Genes: MetaCyc_YBL082C_MONOMER or MetaCyc_YNL219C_MONOMER or MetaCyc_MONOMER3O_256

147. MNXR22699_i, EC 2.4.1.259
   H(+) + a (mannosyl)7-(N-acetylglucosaminyl)2-diphosphodolichol + a dolichyl phosphate ⇌ a (mannosyl)6-(N-acetylglucosaminyl)2-diphosphodolichol + a dolichyl β-D-mannosyl phosphate  (intracellular)
   Genes: MetaCyc_YBL082C_MONOMER or MetaCyc_MONOMER3O_256 or MetaCyc_YNL219C_MONOMER